# Mycolic acid biosynthesis - Pseudomonas sp. Y39-6
KEGG pathway psyq00074
Organism: Pseudomonas sp. Y39-6 (Prokaryotes > Bacteria > other Gammaproteobacteria > Pseudomonas)
Derived from the reference map by orthology, which does not show that the pathway is active here.
Class: Metabolism > Lipid metabolism

[Reactions]
Acetyl-CoA => Malonyl-CoA. ATP + Acetyl-CoA + HCO3- <=> ADP + Orthophosphate + Malonyl-CoA (R00742, EC 6.4.1.2). Catalysed by acetyl-CoA/propionyl-CoA/long-chain acyl-CoA carboxylase, biotin carboxylase, biotin carboxyl carrier protein: HXW90_16165.
Malonyl-CoA + Acyl-carrier protein => Malonyl-[acyl-carrier protein]. Malonyl-CoA + Acyl-carrier protein <=> CoA + Malonyl-[acyl-carrier protein] (R01626, EC 2.3.1.39). Catalysed by [acyl-carrier-protein] S-malonyltransferase: fabD (HXW90_24030).
Very-long-chain acyl-CoA => Very-long-chain alpha-carboxyacyl-CoA. ATP + Very-long-chain acyl-CoA + HCO3- <=> ADP + Orthophosphate + Very-long-chain alpha-carboxyacyl-CoA (R13256, EC 6.4.1.-). Catalysed by acetyl-CoA/propionyl-CoA/long-chain acyl-CoA carboxylase, biotin carboxylase, biotin carboxyl carrier protein: HXW90_16165.
Apo-[acyl-carrier protein] => Acyl-carrier protein. CoA + Apo-[acyl-carrier protein] <=> Adenosine 3',5'-bisphosphate + Acyl-carrier protein (R01625, EC 2.7.8.7). Catalysed by enterobactin synthetase component D / holo-[acyl-carrier protein] synthase: HXW90_24120.

[Other genes on the map]
/: holo-[acyl-carrier protein] synthase [EC:6.3.2.14 2.7.8.7]
HXW90_02170: acyl carrier protein [K02078]
HXW90_02175: acyl carrier protein [K02078]
acpP (HXW90_24020): (GenBank) acyl carrier protein [K02078]
HXW90_27550: acyl carrier protein [K02078]
